Reactions with no subsystem in Gordonia polyisoprenivorans (strain DSM 44266 / VH2) (part 7 of 8)
Subsystem of Path2Models BMID000000140683, a genome-scale metabolic model of Gordonia polyisoprenivorans (strain DSM 44266 / VH2). It holds 985 reactions and 871 genes.

705. RXN66-478
   phytol + NAD(+) <=> phytenal: C20H38O + NADH(2-) + H(+)  (intracellular)
   Genes: MetaCyc_GJWY_235_MONOMER or MetaCyc_GJWY_295_MONOMER or MetaCyc_GJWY_4876_MONOMER or MetaCyc_GJWY_4918_MONOMER or MetaCyc_GJWY_264_MONOMER or MetaCyc_GJWY_555_MONOMER or MetaCyc_GJWY_603_MONOMER or MetaCyc_GJWY_2525_MONOMER or MetaCyc_GJWY_2885_MONOMER or MetaCyc_GJWY_3426_MONOMER

706. MNXR21100_i, EC 1.1.1.1
   H(+) + NADH(2-) + 3-methoxy-4-hydroxyphenylglycolaldehyde <=> 3-methoxy-4-hydroxyphenylglycol + NAD(+)  (intracellular)
   Genes: MetaCyc_GJWY_235_MONOMER or MetaCyc_GJWY_295_MONOMER or MetaCyc_GJWY_4876_MONOMER or MetaCyc_GJWY_4918_MONOMER or MetaCyc_GJWY_264_MONOMER or MetaCyc_GJWY_555_MONOMER or MetaCyc_GJWY_603_MONOMER or MetaCyc_GJWY_2525_MONOMER or MetaCyc_GJWY_2885_MONOMER or MetaCyc_GJWY_3426_MONOMER

707. Secondary_alcohol:NAD+ oxidoreductase (MNXR8926_i), EC 1.1.1.1, 1.1.1.-
   H(+) + NADH(2-) + ketone <=> a secondary alcohol + NAD(+)  (intracellular)
   Genes: MetaCyc_GJWY_235_MONOMER or MetaCyc_GJWY_295_MONOMER or MetaCyc_GJWY_3061_MONOMER or MetaCyc_GJWY_3387_MONOMER or MetaCyc_GJWY_3397_MONOMER or MetaCyc_GJWY_3414_MONOMER or MetaCyc_GJWY_3482_MONOMER or MetaCyc_GJWY_3677_MONOMER or MetaCyc_GJWY_3711_MONOMER or MetaCyc_GJWY_3983_MONOMER or MetaCyc_GJWY_4151_MONOMER or MetaCyc_GJWY_4588_MONOMER or MetaCyc_GJWY_4876_MONOMER or MetaCyc_GJWY_4918_MONOMER or MetaCyc_GJWY_264_MONOMER or MetaCyc_GJWY_555_MONOMER or MetaCyc_GJWY_603_MONOMER or MetaCyc_GJWY_2525_MONOMER or MetaCyc_GJWY_2885_MONOMER or MetaCyc_GJWY_3426_MONOMER
   KEGG R00624

708. MNXR22914_i, EC 1.1.1.1
   H(+) + NADH(2-) + 3-methylthiopropanal <=> 3-methylthiopropanol + NAD(+)  (intracellular)
   Genes: MetaCyc_GJWY_235_MONOMER or MetaCyc_GJWY_295_MONOMER or MetaCyc_GJWY_4876_MONOMER or MetaCyc_GJWY_4918_MONOMER or MetaCyc_GJWY_264_MONOMER or MetaCyc_GJWY_555_MONOMER or MetaCyc_GJWY_603_MONOMER or MetaCyc_GJWY_2525_MONOMER or MetaCyc_GJWY_2885_MONOMER or MetaCyc_GJWY_3426_MONOMER

709. MNXR19173_i, EC 1.1.1.145
   H(+) + NADH(2-) + a 3-oxo-δ5-steroid <=> a 3β-hydroxy-δ5-steroid + NAD(+)  (intracellular)
   Genes: MetaCyc_GJWY_4974_MONOMER

710. fluoroacetaldehyde:NAD+ oxidoreductase (MNXR8037_i), EC 1.2.1.69
   H2O + fluoroacetaldehyde + NAD(+) <=> 2 H(+) + NADH(2-) + fluoroacetate  (intracellular)
   KEGG R07156

711. RXN66-479
   phytenal: C20H38O + NAD(+) + H2O <=> phytenate: C20H37O2 + NADH(2-) + 2 H(+)  (intracellular)
   Genes: MetaCyc_GJWY_1468_MONOMER or MetaCyc_GJWY_3313_MONOMER

712. MNXR62414_i, EC 1.2.1.3
   2 H(+) + NADH(2-) + (2-trans-6-trans)-farnesoate <=> (2E,6E)-farnesal + H2O + NAD(+)  (intracellular)
   Genes: MetaCyc_GJWY_3676_MONOMER

713. MNXR24001_i, EC 1.2.1.3
   H2O + NAD(+) + 3-dimethylsulfoniopropionaldehyde <=> 2 H(+) + NADH(2-) + S,S-dimethyl-beta-propiothetin  (intracellular)
   Genes: MetaCyc_GJWY_3676_MONOMER or MetaCyc_GJWY_1468_MONOMER or MetaCyc_GJWY_3313_MONOMER

714. MNXR11142_i, EC 1.21.4.-, 1.21.4.1
   H(+) + NADH(2-) + D-proline zwitterion <=> 5-aminopentanoate + NAD(+)  (intracellular)

715. MNXR61625_i
   CoA + 2-oxoglutarate + NAD(+) <=> NADH(2-) + CO(2) + succinyl-CoA  (intracellular)
   Genes: MetaCyc_GJWY_922_MONOMER

716. MNXR64187_i, EC 6.2.1.5
   ADP + phosphate + succinyl-CoA <=> CoA + succinate(2-) + ATP  (intracellular)
   Genes: MetaCyc_GJWY_3828_MONOMER or MetaCyc_GJWY_3829_MONOMER

717. MNXR24376_i, EC 1.14.11.33
   H(+) + CO(2) + succinate(2-) + formaldehyde + cytosine <=> N3-methylcytosine + 2-oxoglutarate + dioxygen  (intracellular)
   Genes: MetaCyc_GJWY_3989_MONOMER

718. MNXR22082_i, EC 1.14.11.33
   H(+) + CO(2) + a nucleobase within DNA + succinate(2-) + formaldehyde <=> a methylated nucleobase within DNA + 2-oxoglutarate + dioxygen  (intracellular)
   Genes: MetaCyc_GJWY_3989_MONOMER

719. MNXR24375_i, EC 1.14.11.33
   H(+) + CO(2) + adenine + succinate(2-) + formaldehyde <=> N1-methyladenine + 2-oxoglutarate + dioxygen  (intracellular)
   Genes: MetaCyc_GJWY_3989_MONOMER

720. MNXR49823_i, EC 1.4.3.22
   H2O + dioxygen + diamine <=> NH4(+) + hydrogen peroxide + monoamine  (intracellular)
   Genes: MetaCyc_GJWY_3319_MONOMER

721. R05334 (MNXR16026_i), EC 1.4.3.21, 1.4.3.22
   H(+) + H2O + N-methylputrescinium(2+) + dioxygen <=> H(+) + NH4(+) + hydrogen peroxide + N-methylaminobutanal  (intracellular)
   Genes: MetaCyc_GJWY_3319_MONOMER
   KEGG R05334

722. R05335 (MNXR16027_i)
   1-methylpyrrolinium + H2O <=> N-methylaminobutanal  (intracellular)
   KEGG R05335

723. ammonia monooxygenase (MNXR61178_i), EC 1.14.99.39
   H2O + hydroxylamine + an oxidized electron acceptor <=> NH4(+) + AH2 + dioxygen  (intracellular)
   KEGG R09519

724. MNXR63676_i
   AH2 + benzoylsuccinyl-CoA <=> 2-carboxymethyl-3-hydroxyphenylpropionyl-CoA + an oxidized electron acceptor  (intracellular)
   Genes: MetaCyc_GJWY_4163_MONOMER

725. MNXR63946_i
   H(+) + H2O + (Z)-3-aminoacrylate + an oxidized electron acceptor <=> AH2 + (Z)-3-aminoperacrylic acid  (intracellular)

726. AMP,sulfite:acceptor oxidoreductase (adenosine-5'-phosphosulfate-forming) (MNXR56711_i), EC 1.8.99.2
   2 H(+) + AMP + HSO(3)(-) + an oxidized electron acceptor <=> AH2 + adenosine 5'-phosphosulfate  (intracellular)
   Genes: MetaCyc_GJWY_2936_MONOMER
   KEGG R00860

727. formate:acceptor oxidoreductase (MNXR57340_i), EC 1.1.99.33
   H(+) + formate + an oxidized electron acceptor <=> CO(2) + AH2  (intracellular)
   Genes: MetaCyc_GJWY_990_MONOMER or MetaCyc_GJWY_991_MONOMER
   KEGG R09481

728. MNXR63485_i, EC 1.97.1.3
   AH2 + poly(sulfide) macromolecule <=> poly(sulfide) macromolecule + hydrogen sulfide + an oxidized electron acceptor  (intracellular)
   Genes: MetaCyc_GJWY_989_MONOMER

729. MNXR62608_i, EC 4.1.1.32
   CO(2) + phosphoenolpyruvate + IDP <=> ITP(3-) + oxaloacetate  (intracellular)
   Genes: MetaCyc_GJWY_570_MONOMER

730. MNXR61478_i, EC 2.3.3.5
   H2O + oxaloacetate + propanoyl-CoA <=> H(+) + CoA + (2S,3S)-2-methylcitrate(3-)  (intracellular)
   Genes: MetaCyc_GJWY_1701_MONOMER

731. MNXR33677_i, EC 4.2.1.79
   (Z)-but-2-ene-1,2,3-tricarboxylate + H2O <=> (2S,3S)-2-methylcitrate(3-)  (intracellular)
   Genes: MetaCyc_GJWY_1699_MONOMER

732. MNXR22038_i
   H(+) + a reduced hydrogenase 3 + CO(2) <=> an oxidized hydrogenase 3 + formate  (intracellular)
   Genes: MetaCyc_GJWY_990_MONOMER or MetaCyc_GJWY_991_MONOMER

733. MNXR62576_i
   2 H(+) + a reduced hydrogenase 3 <=> an oxidized hydrogenase 3 + H2  (intracellular)

734. Formyl-L-methionyl peptide amidohydrolase (MNXR7342_i), EC 3.5.1.88
   H2O + formyl-L-methionyl peptide <=> H(+) + formate + methionyl peptide  (intracellular)
   Genes: MetaCyc_GJWY_811_MONOMER or MetaCyc_GJWY_1625_MONOMER
   KEGG R05635

735. glycinamide ribonucleotide transformylase (MNXR2552_i), EC 2.1.2.-
   H(+) + N(2)-formyl-N(1)-(5-phospho-D-ribosyl)glycinamide(2-) + ADP + phosphate <=> ATP + formate + N(1)-(5-phospho-D-ribosyl)glycinamide(1-)  (intracellular)
   Genes: MetaCyc_GJWY_4352_MONOMER
   KEGG R06974

736. GTP 7,8-8,9-dihydrolase (MNXR2834_i), EC 3.5.4.16
   H2O + GTP <=> H(+) + formate + 7,8-dihydroneopterin 3'-triphosphate(4-)  (intracellular)
   Genes: MetaCyc_GJWY_4325_MONOMER
   KEGG R00424

737. MNXR20389_i, EC 1.4.4.2
   glycine + a [glycine-cleavage complex H protein] N6-lipoyl-L-lysine <=> a [glycine-cleavage complex H protein] N6-aminomethyldihydrolipoyl-L-lysine + CO(2)  (intracellular)
   Genes: MetaCyc_GJWY_5096_MONOMER

738. MNXR63548_i, EC 1.14.14.9
   H(+) + H2O + (3,4-dihydroxyphenyl)acetate + FAD <=> H(+) + FADH2 + dioxygen + 4-hydroxyphenylacetate  (intracellular)
   Genes: MetaCyc_GJWY_4942_MONOMER

739. MNXR12304_i, EC 1.14.13.8
   nicotine N(1')-oxide + H2O + NADP(+) <=> (S)-nicotine + dioxygen + NADPH  (intracellular)
   Genes: MetaCyc_GJWY_231_MONOMER or MetaCyc_GJWY_244_MONOMER or MetaCyc_GJWY_1832_MONOMER or MetaCyc_GJWY_3434_MONOMER or MetaCyc_GJWY_3715_MONOMER or MetaCyc_GJWY_3905_MONOMER

740. MNXR26467_i, EC 1.7.3.3
   H(+) + urate + H2O + dioxygen <=> 5-hydroxyisouric acid + hydrogen peroxide  (intracellular)

741. MNXR22215_i
   2 Fe(2+) + 2 dioxygen <=> 2 Fe(3+) + 2 superoxide  (intracellular)

742. MNXR62621_i
   H(+) + Fe(2+) + hydrogen peroxide <=> Fe(3+) + H2O + hydroxyl  (intracellular)

743. MNXR62372_i
   H(+) + 8-oxo-dGTP <=> dGTP(3-) + hydroxyl  (intracellular)

744. MNXR62371_i
   H(+) + 8-oxo-GTP <=> GTP + hydroxyl  (intracellular)

745. MNXR61980_i, EC 2.3.1.46
   CoA + O-succinyl-L-homoserinate(1-) <=> L-homoserine zwitterion + succinyl-CoA  (intracellular)

746. MNXR9877_i, EC 3.6.1.18, 3.6.1.22, 3.6.1.9
   2 H(+) + AMP + NMNH <=> NADH(2-) + H2O  (intracellular)
   Genes: MetaCyc_GJWY_893_MONOMER

747. L-Histidinol:NAD+ oxidoreductase (MNXR2968_i), EC 1.1.1.23
   3 H(+) + 2 NADH(2-) + L-histidine zwitterion <=> L-histidinol(1+) + H2O + 2 NAD(+)  (intracellular)
   Genes: MetaCyc_GJWY_2712_MONOMER
   KEGG R01158

748. MNXR22348_i
   NADH(2-) + H2O <=> (6S)-6beta-hydroxy-1,4,5,6-tetrahydronicotinamide adenine dinucleotide  (intracellular)

749. MNXR62547_i, EC 3.2.1.22
   A + alpha-D-galactose <=> H2O + alpha-D-galactoside  (intracellular)
   Genes: MetaCyc_GJWY_3294_MONOMER

750. MNXR55516_i, EC 1.1.5.3, 1.1.99.5
   Ubiquinone-8 + sn-glycerol 3-phosphate(2-) <=> ubiquinol-8 + glycerone phosphate  (intracellular)
   Genes: MetaCyc_GJWY_4604_MONOMER or MetaCyc_GJWY_1681_MONOMER

751. MNXR22505_i, EC 4.3.2.1
   L-canavanine + fumarate(2-) <=> canavaninosuccinate  (intracellular)
   Genes: MetaCyc_GJWY_2599_MONOMER

752. MNXR61852_i, EC 6.4.1.2
   H(+) + ADP + phosphate + malonyl-CoA <=> acetyl-CoA(4-) + ATP + bicarbonate  (intracellular)
   Genes: MetaCyc_GJWY_84_MONOMER or MetaCyc_GJWY_1195_MONOMER or MetaCyc_GJWY_1196_MONOMER or MetaCyc_GJWY_1720_MONOMER or MetaCyc_GJWY_3682_MONOMER or MetaCyc_GJWY_3683_MONOMER or MetaCyc_GJWY_85_MONOMER

753. MNXR22361_i, EC 6.4.1.-
   H(+) + 3-oxo-24-(isopropanoyl)-cholest-4,24-dien-26-oyl-CoA + ADP + phosphate <=> 3-oxo-24-ethyl-cholest-4,24-dien-26-oyl-CoA + ATP + bicarbonate  (intracellular)

754. MNXR63875_i, EC 6.4.1.2
   a biotinylated [BCCP dimer] + malonyl-CoA <=> a carboxylated-biotinylated [BCCP dimer] + acetyl-CoA(4-)  (intracellular)
   Genes: MetaCyc_GJWY_3682_MONOMER or MetaCyc_GJWY_85_MONOMER

755. RXN-13870
   3-amino-4-hydroxybenzoate: C7H6NO3 + acetyl-CoA(4-) <=> 3-acetylamino-4-hydroxybenzoate: C9H8NO4 + CoA  (intracellular)
   Genes: MetaCyc_GJWY_4047_MONOMER

756. RXN-13871
   3-amino-4-hydroxybenzaldehyde + acetyl-CoA(4-) <=> 3-acetylamino-4-hydroxybenzaldehyde: C9H9NO3 + CoA  (intracellular)
   Genes: MetaCyc_GJWY_4047_MONOMER

757. MNXR61888_i, EC 2.3.1.5
   aromatic amine + acetyl-CoA(4-) <=> CoA + N-phenylacetamide  (intracellular)
   Genes: MetaCyc_GJWY_4047_MONOMER

758. Acetyl-CoA:N-hydroxyarylamine O-acetyltransferase (MNXR60760_i), EC 2.3.1.118
   CoA + N-acetoxyarylamine <=> an N-hydroxy-arylamine + acetyl-CoA(4-)  (intracellular)
   Genes: MetaCyc_GJWY_4047_MONOMER
   KEGG R08386

759. ATP:2,3-dihydroxybenzoate adenylyltransferase (MNXR1543_i), EC 2.7.7.58
   H(+) + ATP + 2,3-dihydroxybenzoate <=> diphosphate(3-) + 2,3-dihydroxybenzoyl 5'-adenylate(1-)  (intracellular)
   Genes: MetaCyc_GJWY_2353_MONOMER
   KEGG R01504

760. MNXR21147_i
   AMP + 2,3-dihydroxybenzoate-VibB <=> 2,3-dihydroxybenzoyl 5'-adenylate(1-) + a VibB aryl-carrier protein  (intracellular)

761. MNXR21145_i
   2 H2O + dihydroxyphenyl-5-methyloxazoline-VibF + a VibB aryl-carrier protein <=> L-threonine zwitterion + 2,3-dihydroxybenzoate-VibB + a NRPS VibF  (intracellular)

762. MNXR21146_i
   bis(3-azaniumylpropyl)azanium + 2,3-dihydroxybenzoate-VibB <=> norspermidine-2,3-dihydroxybenzoate + H2O + a VibB aryl-carrier protein  (intracellular)

763. MNXR21148_i
   norspermidine-2,3-dihydroxybenzoate + dihydroxyphenyl-5-methyloxazoline-VibF <=> dihydroxyphenyl-5-methyloxazoline-norspermidine-2,3-dihydroxybenzoate + a NRPS VibF  (intracellular)

764. MNXR21149_i
   vibriobactin + a NRPS VibF <=> dihydroxyphenyl-5-methyloxazoline-norspermidine-2,3-dihydroxybenzoate + dihydroxyphenyl-5-methyloxazoline-VibF  (intracellular)

765. fluoroacetaldehyde:L-threonine aldehydetransferase (MNXR8202_i), EC 2.2.1.8
   4-fluoro-L-threonine zwitterion + acetaldehyde <=> L-threonine zwitterion + fluoroacetaldehyde  (intracellular)
   KEGG R07247

766. MNXR20434_i, EC 2.7.7.42
   ATP + a glutamine synthase <=> diphosphate(3-) + adenylyl-glutamine synthase  (intracellular)
   Genes: MetaCyc_GJWY_2840_MONOMER

767. MNXR14612_i, EC 2.7.7.48, 2.7.7.6
   diphosphate(3-) + RNA <=> RNA + ribonucleoside triphosphate  (intracellular)
   Genes: MetaCyc_GJWY_2250_MONOMER or MetaCyc_GJWY_3514_MONOMER or MetaCyc_GJWY_3759_MONOMER or MetaCyc_GJWY_3760_MONOMER

768. MNXR61660_i, EC 3.1.27.1, 3.1.27.5
   RNA + H2O <=> a 3' phosphooligonucleotide + nucleoside 3'-phosphate  (intracellular)
   Genes: MetaCyc_GJWY_2846_MONOMER or MetaCyc_GJWY_1647_MONOMER or MetaCyc_GJWY_2082_MONOMER or MetaCyc_GJWY_2470_MONOMER

769. MNXR17217_i, EC 2.7.7.56, 2.7.7.8
   RNA + ribonucleoside diphosphate <=> RNA + phosphate  (intracellular)
   Genes: MetaCyc_GJWY_2058_MONOMER or MetaCyc_GJWY_4996_MONOMER or MetaCyc_GJWY_1863_MONOMER

770. ATP:nucleoside-diphosphate phosphotransferase (MNXR8314_i), EC 2.7.4.6
   H(+) + ATP + ribonucleoside diphosphate <=> ribonucleoside triphosphate + ADP  (intracellular)
   Genes: MetaCyc_GJWY_1955_MONOMER
   KEGG R00331

771. NTP phosphohydrolase (MNXR6657_i), EC 3.6.1.15, 3.6.4.13
   H2O + ribonucleoside triphosphate <=> 2 H(+) + ribonucleoside diphosphate + phosphate  (intracellular)
   Genes: MetaCyc_GJWY_1864_MONOMER
   KEGG R02319

772. MNXR37999_i, EC 2.7.7.56
   ribonucleoside diphosphate + a tRNA precursor with a 5' extension <=> a tRNA precursor with a 5' extension and a short 3' extension + phosphate  (intracellular)
   Genes: MetaCyc_GJWY_4996_MONOMER or MetaCyc_GJWY_1863_MONOMER

773. MNXR63935_i, EC 2.5.1.75
   Dimethylallyl diphosphate + polynucleotide <=> diphosphate(3-) + a tRNA containing N6-dimethylallyladenosine  (intracellular)
   Genes: MetaCyc_GJWY_2106_MONOMER

774. MNXR22359_i, EC 6.2.1.-
   diphosphate(3-) + AMP + 3,24-dioxocholest-4-en-26-oyl-CoA <=> CoA + ATP + 3,24-dioxo-cholest-4-en-26-oate  (intracellular)

775. MNXR62686_i, EC 3.1.2.-
   2 H(+) + propanoyl-CoA + 3,24-dioxo-cholest-4-en-26-oate <=> 3-oxo-24-(isopropanoyl)-cholest-4,24-dien-26-oyl-CoA + H2O  (intracellular)

776. GTP:GTP guanylyltransferase (MNXR8828_i), EC 2.7.7.65
   2 diphosphate(3-) + c-di-GMP(2-) <=> 2 GTP  (intracellular)
   Genes: MetaCyc_GJWY_988_MONOMER or MetaCyc_GJWY_1153_MONOMER
   KEGG R08057

777. MNXR62077_i, EC 6.2.1.17
   diphosphate(3-) + AMP + propanoyl-CoA <=> CoA + ATP + propionate  (intracellular)
   Genes: MetaCyc_GJWY_3331_MONOMER

778. geranylgeranyl-diphosphate:geranylgeranyl-diphosphate geranylgeranyltransferase (MNXR60567_i), EC 2.5.1.-, 2.5.1.99
   2 Geranylgeranyl diphosphate <=> 2 diphosphate(3-) + all-trans-phytoene  (intracellular)
   Genes: MetaCyc_GJWY_4817_MONOMER
   KEGG R07916

779. MNXR63945_i, EC 3.1.7.2
   H(+) + diphosphate(3-) + GTP <=> H(+) + guanosine 3'-diphosphate 5'-triphosphate + H2O  (intracellular)
   Genes: MetaCyc_GJWY_2211_MONOMER

780. MNXR20176_i, EC 6.3.4.15
   a biotinylated [BCCP monomer] + diphosphate(3-) + AMP <=> a [biotin-carboxyl-carrier protein monomer] + ATP + biotin  (intracellular)
   Genes: MetaCyc_GJWY_1728_MONOMER

781. MNXR20224_i, EC 6.2.1.22
   acetate + ATP + a [citrate-lyase] (thiol form) <=> diphosphate(3-) + AMP + a [citrate-lyase] (acetyl form)  (intracellular)

782. MNXR22557_i
   pyruvate + hydroxylamine <=> H2O + pyruvate oxime  (intracellular)

783. MNXR61613_i, EC 2.7.3.9
   pyruvate + 3'-phospho-L-histidine <=> a [protein]-L-histidine + phosphoenolpyruvate  (intracellular)
   Genes: MetaCyc_GJWY_2115_MONOMER

784. MNXR19579_i, EC 2.7.13.3
   H(+) + a protein N-phospho-L-histidine + ADP <=> ATP + a [protein]-L-histidine  (intracellular)
   Genes: MetaCyc_GJWY_388_MONOMER or MetaCyc_GJWY_549_MONOMER or MetaCyc_GJWY_1253_MONOMER or MetaCyc_GJWY_2442_MONOMER or MetaCyc_GJWY_3017_MONOMER or MetaCyc_GJWY_1238_MONOMER or MetaCyc_GJWY_3488_MONOMER or MetaCyc_GJWY_4951_MONOMER

785. MNXR64075_i, EC 1.1.1.100
   H(+) + a cis,cis-delta11,23-3-oxo-C42:2-[acp] + NADPH <=> a cis,cis-delta11,23-3-hydroxyC42:2-[acp] + NADP(+)  (intracellular)
   Genes: MetaCyc_GJWY_209_MONOMER or MetaCyc_GJWY_2336_MONOMER or MetaCyc_GJWY_2536_MONOMER or MetaCyc_GJWY_2545_MONOMER or MetaCyc_GJWY_2718_MONOMER

786. MNXR62155_i, EC 1.2.1.50
   H(+) + acyl-CoA + NADPH <=> CoA + NADP(+) + a very-long-chain aldehyde  (intracellular)
   Genes: MetaCyc_GJWY_3858_MONOMER

787. MNXR62757_i, EC 2.3.1.181
   holo-[acyl-carrier protein] + a [glycine-cleavage complex H protein] N6-octanoyl-L-lysine <=> an octanoyl-[acp] + glycine cleavage system lipoyl carrier  (intracellular)
   Genes: MetaCyc_GJWY_2829_MONOMER

788. MNXR37479_i
   intracellular S0 + holo-[acyl-carrier protein] <=> a perthiol + intracellular S0  (intracellular)

789. MNXR37887_i, EC 3.1.2.14
   H2O + a palmitoyl-[acp] <=> H(+) + palmitate + holo-[acyl-carrier protein]  (intracellular)

790. MNXR23192_i
   H(+) + HSO(3)(-) <=> HSO(3)(-)  (intracellular)

791. MNXR61655_i, EC 3.1.26.4
   H2O + a RNA-DNA hybrid <=> DNA + a nucleoside monophosphate  (intracellular)
   Genes: MetaCyc_GJWY_470_MONOMER or MetaCyc_GJWY_1993_MONOMER

792. 5'-ribonucleotide phosphohydrolase (MNXR36394_i), EC 3.1.3.31, 3.1.3.5
   H2O + a nucleoside monophosphate <=> ribonucleoside + phosphate  (intracellular)
   Genes: MetaCyc_GJWY_67_MONOMER
   KEGG R07297

793. MNXR62054_i, EC 3.6.1.9
   H2O + a dinucleotide (nucleic acid) <=> 2 H(+) + 2 a nucleoside monophosphate  (intracellular)
   Genes: MetaCyc_GJWY_893_MONOMER

794. MNXR36914_i, EC 3.2.2.23
   DNA + 2,6-diamino-5-formamido-4-hydroxypyrimidine <=> a DNA containing ring-opened 7-methylguanine + H2O  (intracellular)
   Genes: MetaCyc_GJWY_1933_MONOMER or MetaCyc_GJWY_1685_MONOMER or MetaCyc_GJWY_1974_MONOMER or MetaCyc_GJWY_3840_MONOMER

795. MNXR61647_i, EC 3.1.21.7
   H2O + DNA <=> a 5'-phospho terminated DNA + a 3'-hydroxy terminated DNA  (intracellular)
   Genes: MetaCyc_GJWY_1338_MONOMER

796. MNXR61738_i, EC 3.2.2.21
   DNA + an alkylated nucleobase <=> an alkylated DNA + H2O  (intracellular)
   Genes: MetaCyc_GJWY_3895_MONOMER

797. MNXR24306_i, EC 3.1.26.12
   a polycistronic tRNA precursor <=> a polycistronic tRNA precursor + a tRNA precursor with a 5' extension and a long 3' trailer  (intracellular)
   Genes: MetaCyc_GJWY_1647_MONOMER or MetaCyc_GJWY_2082_MONOMER or MetaCyc_GJWY_2470_MONOMER

798. R09093 (MNXR18591_i)
   (6R)-5,10-methylenetetrahydrofolate + H2O <=> formaldehyde + (6S)-5,6,7,8-tetrahydrofolate  (intracellular)
   KEGG R09093

799. Bromochloromethane halidohydrolase (MNXR6753_i), EC 3.8.1.1
   H2O + bromochloromethane <=> 2 H(+) + Cl(-) + formaldehyde + bromide  (intracellular)
   Genes: MetaCyc_GJWY_2359_MONOMER
   KEGG R03523

800. MNXR62024_i, EC 1.3.8.-
   H(+) + isobutyryl-CoA + FAD <=> H(+) + FADH2 + methylacrylyl-CoA  (intracellular)
   Genes: MetaCyc_GJWY_3681_MONOMER

801. MNXR62029_i, EC 4.2.1.17
   H2O + methylacrylyl-CoA <=> 3-hydroxy-2-methylpropanoyl-CoA(4-)  (intracellular)
   Genes: MetaCyc_GJWY_718_MONOMER or MetaCyc_GJWY_931_MONOMER or MetaCyc_GJWY_1353_MONOMER or MetaCyc_GJWY_1674_MONOMER or MetaCyc_GJWY_1781_MONOMER or MetaCyc_GJWY_3680_MONOMER or MetaCyc_GJWY_3904_MONOMER or MetaCyc_GJWY_4086_MONOMER or MetaCyc_GJWY_4162_MONOMER or MetaCyc_GJWY_4164_MONOMER or MetaCyc_GJWY_4181_MONOMER or MetaCyc_GJWY_4265_MONOMER or MetaCyc_GJWY_4294_MONOMER or MetaCyc_GJWY_4539_MONOMER or MetaCyc_GJWY_4668_MONOMER or MetaCyc_GJWY_5125_MONOMER or MetaCyc_GJWY_2515_MONOMER or MetaCyc_GJWY_2520_MONOMER or MetaCyc_GJWY_2521_MONOMER or MetaCyc_GJWY_2887_MONOMER or MetaCyc_GJWY_2973_MONOMER or MetaCyc_GJWY_3056_MONOMER or MetaCyc_GJWY_3150_MONOMER or MetaCyc_GJWY_4019_MONOMER or MetaCyc_GJWY_4840_MONOMER

802. 3-Hydroxy-2-methylpropanoyl-CoA hydrolase (MNXR5724_i), EC 3.1.2.4
   H(+) + CoA + 3-hydroxy-2-isobutyrate <=> 3-hydroxy-2-methylpropanoyl-CoA(4-) + H2O  (intracellular)
   Genes: MetaCyc_GJWY_1353_MONOMER
   KEGG R03352

803. MNXR61487_i, EC 2.1.1.63
   a DNA containing 6-O-methylguanine + peptidyl-cysteine <=> DNA (without 6-O-methylguanine) + a protein-S-methyl-L-cysteine  (intracellular)
   Genes: MetaCyc_GJWY_3201_MONOMER or MetaCyc_GJWY_3234_MONOMER

804. MNXR61525_i, EC 2.4.1.129
   undecaprenyldiphosphonato-N-acetyl-(N-acetylglucosaminyl)muramoyl-L-alanyl-gamma-D-glutamyl-L-lysyl-D-alanyl-D-alanine + peptidoglycan <=> peptidoglycan + Undecaprenyl diphosphate  (intracellular)
   Genes: MetaCyc_GJWY_2774_MONOMER

805. MNXR63920_i, EC 2.4.1.129
   H(+) + a peptidoglycan dimer (meso-diaminopimelate containing) + Undecaprenyl diphosphate <=> 2 N-acetylmuramoyl-L-alanyl-D-glutamyl-meso-2,6-diaminopimelyl-D-alanyl-D-alanine-diphosphoundecaprenyl-N-acetylglucosamine  (intracellular)
   Genes: MetaCyc_GJWY_2774_MONOMER

806. MNXR36124_i, EC 3.4.11.2
   S-alkyl-L-cysteine + glycine <=> a [Cys-Gly]-S-conjugate + H2O  (intracellular)
   Genes: MetaCyc_GJWY_1930_MONOMER

807. MNXR63160_i, EC 3.4.11.2
   H2O + 4-hydroxy-2-nonenal-[Cys-Gly] conjugate <=> glycine + 4-hydroxy-2-nonenal-[L-Cys] conjugate  (intracellular)

808. MNXR22800_i
   2 a biotinylated [BCCP monomer] <=> a biotinylated [BCCP dimer]  (intracellular)

809. MNXR54908_i
   H(+) + (S)-lactate + GTP <=> H(+) + (2S)-2-phospholactate + GDP(2-)  (intracellular)

810. MNXR61591_i, EC 2.4.1.83
   H(+) + a dolichyl phosphate + GDP-alpha-D-mannose <=> GDP(2-) + a dolichyl β-D-mannosyl phosphate  (intracellular)
   Genes: MetaCyc_GJWY_2416_MONOMER

811. MNXR61518_i, EC 2.4.1.109
   a dolichyl β-D-mannosyl phosphate + protein polypeptide chain <=> a dolichyl phosphate + an O-D-mannosyl-protein  (intracellular)
   Genes: MetaCyc_GJWY_1329_MONOMER

812. MNXR61575_i, EC 2.4.1.36
   H(+) + alpha-D-glucose 6-phosphate(2-) + GDP-D-glucose <=> H(+) + GDP(2-) + alpha,alpha-trehalose 6-phosphate(2-)  (intracellular)

813. MNXR55552_i, EC 2.7.6.5
   H(+) + guanosine 3',5'-bis(diphosphate) + AMP <=> ATP + GDP(2-)  (intracellular)
   Genes: MetaCyc_GJWY_2211_MONOMER

814. MNXR61585_i, EC 2.4.1.57
   H(+) + 1-phosphatidyl-myo-inositol 2-mannose + GDP(2-) <=> a 1-phosphatidyl-1D-myo-inositol + GDP-alpha-D-mannose  (intracellular)
   Genes: MetaCyc_GJWY_2192_MONOMER or MetaCyc_GJWY_2798_MONOMER

815. MNXR63988_i, EC 1.17.4.-
   H2O + dGDP + an oxidized NrdH glutaredoxin-like protein <=> GDP(2-) + a reduced NrdH glutaredoxin-like protein  (intracellular)

816. MNXR63987_i, EC 1.17.4.-
   H2O + dADP + an oxidized NrdH glutaredoxin-like protein <=> ADP + a reduced NrdH glutaredoxin-like protein  (intracellular)

817. MNXR62119_i, EC 1.17.4.-
   CDP + an oxidized NrdH glutaredoxin-like protein <=> H2O + dCDP + a reduced NrdH glutaredoxin-like protein  (intracellular)

818. MNXR63986_i, EC 1.17.4.-
   UDP + a reduced NrdH glutaredoxin-like protein <=> H2O + dUDP + an oxidized NrdH glutaredoxin-like protein  (intracellular)

819. MNXR22870_i, EC 2.4.1.-
   H(+) + alpha,alpha-trehalose 6-phosphate(2-) + ADP <=> alpha-D-glucose 6-phosphate(2-) + ADP-D-glucose  (intracellular)

820. MNXR61972_i, EC 2.4.1.21
   ADP + alpha-D-glucose <=> ADP-D-glucose + alpha-D-glucose  (intracellular)
   Genes: MetaCyc_GJWY_3095_MONOMER

821. MNXR14470_i, EC 3.2.1.-, 3.2.1.20, 3.2.1.3
   H2O + nigerose <=> 2 alpha-D-glucose  (intracellular)
   Genes: MetaCyc_GJWY_587_MONOMER or MetaCyc_GJWY_2316_MONOMER or MetaCyc_GJWY_3047_MONOMER or MetaCyc_GJWY_4678_MONOMER

822. MNXR62020_i, EC 3.2.1.20
   H2O + alpha-D-glucose <=> alpha-D-glucose + alpha-D-glucose  (intracellular)
   Genes: MetaCyc_GJWY_1922_MONOMER

823. MNXR39720_i, EC 3.2.1.20
   H2O + alpha-maltotriose <=> beta-maltose + alpha-D-glucose  (intracellular)
   Genes: MetaCyc_GJWY_1922_MONOMER

824. MNXR61672_i, EC 3.2.1.1
   starch + H2O <=> glucose + beta-maltose  (intracellular)
   Genes: MetaCyc_GJWY_34_MONOMER

825. MNXR62565_i, EC 3.2.1.-
   starch + H2O <=> D-glucopyranose + linear maltodextrin + beta-maltose  (intracellular)
   Genes: MetaCyc_GJWY_34_MONOMER

826. MNXR63227_i, EC 3.2.1.68
   H2O + glycogen <=> linear maltodextrin  (intracellular)
   Genes: MetaCyc_GJWY_2731_MONOMER

827. 1,4-alpha-D-Glucan:orthophosphate alpha-D-glucosyltransferase (MNXR59286_i), EC 2.4.1.1
   linear maltodextrin + phosphate <=> linear maltodextrin + alpha-D-glucose 1-phosphate(2-)  (intracellular)
   Genes: MetaCyc_GJWY_2390_MONOMER
   KEGG R01821, R06050

828. MNXR61910_i, EC 3.2.1.54
   H2O + cyclomaltodextrin <=> linear maltodextrin  (intracellular)
   Genes: MetaCyc_GJWY_2811_MONOMER

829. MNXR62566_i, EC 2.4.1.25
   linear maltodextrin + alpha-D-glucose <=> linear maltodextrin + beta-maltose  (intracellular)
   Genes: MetaCyc_GJWY_3401_MONOMER

830. MNXR61690_i, EC 3.2.1.141
   alpha,alpha-trehalose + linear maltodextrin <=> a maltooligosyl-trehalose  (intracellular)
   Genes: MetaCyc_GJWY_34_MONOMER or MetaCyc_GJWY_2742_MONOMER

831. MNXR61837_i, EC 5.4.99.15
   linear maltodextrin <=> a maltooligosyl-trehalose  (intracellular)
   Genes: MetaCyc_GJWY_2732_MONOMER

832. MNXR39730_i, EC 2.4.1.25
   beta-D-glucose + alpha-maltotetraose <=> alpha-maltotriose + beta-maltose  (intracellular)
   Genes: MetaCyc_GJWY_3401_MONOMER

833. MNXR39737_i, EC 2.4.1.1
   alpha-maltotriose + alpha-D-glucose 1-phosphate(2-) <=> alpha-maltotetraose + phosphate  (intracellular)
   Genes: MetaCyc_GJWY_2390_MONOMER

834. MNXR63884_i, EC 3.2.1.33
   H2O + limit dextrin <=> alpha-maltotetraose + a debranched limit dextrin  (intracellular)
   Genes: MetaCyc_GJWY_2731_MONOMER

835. MNXR19762_i, EC 3.2.1.33
   beta-D-glucose + a debranched limit dextrin <=> a limit dextrin with short branches + H2O  (intracellular)

836. MNXR63669_i, EC 2.4.1.25
   limit dextrin <=> a limit dextrin with short branches  (intracellular)
   Genes: MetaCyc_GJWY_3401_MONOMER

837. MNXR37839_i, EC 2.4.1.1
   alpha-D-glucose 1-phosphate(2-) <=> a debranched limit dextrin + phosphate  (intracellular)
   Genes: MetaCyc_GJWY_2390_MONOMER

838. MNXR37145_i, EC 2.4.1.1
   alpha-maltotetraose + alpha-D-glucose 1-phosphate(2-) <=> glycogen + phosphate  (intracellular)
   Genes: MetaCyc_GJWY_2390_MONOMER

839. MNXR61973_i, EC 2.4.1.1
   limit dextrin + alpha-D-glucose 1-phosphate(2-) <=> glycogen + phosphate  (intracellular)
   Genes: MetaCyc_GJWY_2390_MONOMER

840. MNXR61970_i, EC 2.4.1.18
   alpha-D-glucose <=> glycogen  (intracellular)
   Genes: MetaCyc_GJWY_1847_MONOMER

841. MNXR22897_i, EC 2.4.1.18
   glycogen <=> a glucosylated glycogenin  (intracellular)

842. MNXR63367_i, EC 2.4.1.11
   a glucosylated glycogenin + UDP <=> a glucosylated glycogenin + UDP-D-glucose(2-)  (intracellular)
   Genes: MetaCyc_GJWY_3095_MONOMER

843. MNXR62592_i, EC 2.4.1.25
   alpha-maltotriose + glucan <=> D-glucopyranose + glucan  (intracellular)
   Genes: MetaCyc_GJWY_3401_MONOMER

844. D-Glucose-1-phosphate phosphohydrolase (MNXR33042_i), EC 3.1.3.10
   H2O + alpha-D-glucose 1-phosphate(2-) <=> D-glucopyranose + phosphate  (intracellular)
   KEGG R00304

845. MNXR37629_i, EC 2.4.1.1
   a long-linear glucan + phosphate <=> a long-linear glucan + alpha-D-glucose 1-phosphate(2-)  (intracellular)
   Genes: MetaCyc_GJWY_2390_MONOMER

846. MNXR22480_i, EC 3.2.1.1
   H2O + a long-linear glucan <=> a short glucan  (intracellular)
   Genes: MetaCyc_GJWY_34_MONOMER

847. MNXR22483_i, EC 2.4.1.25
   a long-linear glucan + alpha-D-glucose <=> a short glucan  (intracellular)
   Genes: MetaCyc_GJWY_3401_MONOMER

848. MNXR37560_i, EC 2.4.1.1
   a linear malto-oligosaccharide + phosphate <=> a linear malto-oligosaccharide + alpha-D-glucose 1-phosphate(2-)  (intracellular)
   Genes: MetaCyc_GJWY_2390_MONOMER